One subsystem of 411485.10 (emmamglass/ProbioticsAndWomensHealth), a genome-scale metabolic model of Faecalibacterium prausnitzii M21/2: 4 reactions and 12 genes.
The model file names no subsystems; reactions are grouped by the subsystem or pathway that their identifiers have in BiGG, VMH, KEGG or MetaCyc, so a group may be only a fragment of its pathway.
Identifiers like ttj:TTHB032 are KEGG genes, often of other species, which seem to stand in for this genome's matching genes.

1. R06099, EC 3.2.1.23
   LacCer + H2O <=> alpha-D-Galactose + Glucocerebroside  (cytosol)
   Genes: ttj:TTHB032 or lrs:PX52LOC_03356 or fpa:FPR_25460 or fpa:FPR_14660 or fpr:FP2_29970 or fpr:FP2_17190 or fpa:FPR_23930 or fpa:FPR_08530

2. Sulfatide sulfohydrolase, EC 3.1.6.1, 3.1.6.8
   Sulfatide + H2O <=> Cerebroside + Sulfate + H+  (cytosol)
   Genes: vir:X953_15095 or gms:SOIL9_64410

3. Acylneuraminyl hydrolase, EC 3.2.1.18
   5-acetamido-3,5-dideoxy-D-glycero-beta-D-galacto-non-2-ulopyranosonate + Cerebroside <=> GM4 + H2O  (cytosol)
   Genes: muh:HYN43_014575

4. Digalactosylceramide galactohydrolase, EC 3.2.1.22
   Digalactosylceramide + H2O <=> beta D-Galactose + Cerebroside  (cytosol)
   Genes: fpra:CG447_03010

Subsystem: Sphingolipid metabolism